Phenylalanine metabolism in Desulfococcus oleovorans (strain DSM 6200 / Hxd3)
Subsystem of Path2Models BMID000000141796, a genome-scale metabolic model of Desulfococcus oleovorans (strain DSM 6200 / Hxd3). It holds 18 reactions and 32 genes.
The model assigns no subsystems; reactions are grouped by the KEGG pathway of their KEGG reaction, so a group may be only a fragment of its pathway. Arrows are two-way because the pipeline did not curate directions.

- 2-oxoglutarate + L-phenylalanine ⇌ keto-phenylpyruvate + L-glutamate in the intracellular. L-Phenylalanine:2-oxoglutarate aminotransferase (EC 2.6.1.1, 2.6.1.24, 2.6.1.42, 2.6.1.5, 2.6.1.57, 2.6.1.58, 2.6.1.60, 2.6.1.7, 2.6.1.9), encoded by Dole_1983 or Dole_0081 or MetaCyc_GHF3_82_MONOMER or MetaCyc_GHF3_1607_MONOMER.
- H2O + NAD(+) + L-phenylalanine ⇌ H(+) + NADH(2-) + NH4(+) + keto-phenylpyruvate in the intracellular. L-phenylalanine:NAD+ oxidoreductase (deaminating) (EC 1.4.1.20, 1.4.1.9), encoded by Dole_0081 or Dole_1983.
- H(+) + NADH(2-) + 3-oxoadipyl-CoA(5-) ⇌ 3-hydroxyadipyl-CoA + NAD(+) in the intracellular. (S)-3-hydroxyacyl-CoA:NAD+ oxidoreductase (EC 1.1.1.157, 1.1.1.35), encoded by Dole_0271 or Dole_0830 or Dole_1683 or MetaCyc_GHF3_158_MONOMER or MetaCyc_GHF3_851_MONOMER or MetaCyc_GHF3_1706_MONOMER.
- H2O + 2,3-didehydroadipoyl-CoA ⇌ 3-hydroxyadipyl-CoA in the intracellular. (3S)-3-hydroxyacyl-CoA hydro-lyase (EC 4.2.1.17), encoded by Dole_1456 or Dole_2555.
- H(+) + NADH(2-) + acetyl-CoA(4-) ⇌ CoA + acetaldehyde + NAD(+) in the intracellular. acetaldehyde:NAD+ oxidoreductase (CoA-acetylating) (EC 1.2.1.10), encoded by MetaCyc_GHF3_1003_MONOMER.
- H(+) + NADH(2-) + phenylacetaldehyde ⇌ 2-phenylethanol + NAD(+) in the intracellular. Phenylethylalcohol:NAD+ oxidoreductase (EC 1.1.1.1, 1.1.1.90), encoded by MetaCyc_GHF3_1344_MONOMER.
- H2O + dioxygen + phenylethylamine ⇌ NH4(+) + hydrogen peroxide + phenylacetaldehyde in the intracellular. Phenethylamine:oxygen oxidoreductase (deaminating) (EC 1.4.3.21, 1.4.3.22, 1.4.3.4, 1.4.3.6), encoded by Dole_0266.
- H(+) + H2O + 2-phenylacetamide ⇌ H(+) + NH4(+) + phenylacetate in the intracellular. 2-phenylacetamide amidohydrolase (EC 3.5.1.4), encoded by Dole_0166 or Dole_1076 or Dole_2535.
- H2O + dioxygen + L-phenylalanine ⇌ NH4(+) + keto-phenylpyruvate + hydrogen peroxide in the intracellular. L-Phenylalanine:oxygen oxidoreductase (deaminating) (EC 1.4.3.2), encoded by Dole_0081 or Dole_1983.
- pyruvate + L-phenylalanine ⇌ keto-phenylpyruvate + L-alanine zwitterion in the intracellular. L-phenylalanine:pyruvate aminotransferase (EC 2.6.1.58), encoded by Dole_0081 or Dole_1983.
- diphosphate(3-) + AMP + phenylacetyl-CoA(4-) ⇌ CoA + ATP + phenylacetate in the intracellular. Phenylacetate:CoA ligase (EC 6.2.1.-, 6.2.1.30), encoded by Dole_0559 or Dole_0582 or Dole_0838 or Dole_1800 or Dole_2323 or MetaCyc_GHF3_569_MONOMER or MetaCyc_GHF3_859_MONOMER or MetaCyc_GHF3_2357_MONOMER.
- H2O + phenylacetyl-CoA(4-) ⇌ H(+) + CoA + phenylacetate in the intracellular. R09840 (EC 3.1.2.-), encoded by Dole_0386 or Dole_1498.
- CoA + 3-oxoadipyl-CoA(5-) ⇌ acetyl-CoA(4-) + succinyl-CoA(5-) in the intracellular. Succinyl-CoA:acetyl-CoA C-acyltransferase (EC 2.3.1.-, 2.3.1.16, 2.3.1.174), encoded by Dole_0156 or Dole_0224.
- H2O + oxepin-CoA ⇌ 3-oxo-5,6-dehydrosuberyl-CoA semialdehyde in the intracellular. 2-oxepin-2(3H)-ylideneacetyl-CoA hydrolyase (EC 3.7.1.16), no gene assigned.
- H2O + 3-oxo-5,6-dehydrosuberyl-CoA semialdehyde + NADP(+) ⇌ 2 H(+) + 3-oxo-5,6-dehydrosuberyl-CoA + NADPH in the intracellular. 3-oxo-5,6-dehydrosuberyl-CoA semialdehyde:NADP+ oxidoreductase (EC 1.17.1.7), no gene assigned.
- oxepin-CoA ⇌ 2-(1,2-epoxy-1,2-dihydrophenyl)acetyl-CoA in the intracellular. 2-(1,2-epoxy-1,2-dihydrophenyl)acetyl-CoA isomerase (EC 5.3.3.18), encoded by MetaCyc_GHF3_2282_MONOMER.
- H2O + 2-(1,2-epoxy-1,2-dihydrophenyl)acetyl-CoA + NADP(+) ⇌ H(+) + dioxygen + phenylacetyl-CoA(4-) + NADPH in the intracellular. phenylacetyl-CoA:oxygen oxidoreductase (1,2-epoxidizing) (EC 1.14.13.149), no gene assigned.
- dioxygen + L-phenylalanine ⇌ CO(2) + 2-phenylacetamide in the intracellular. L-Phenylalanine:oxygen 2-oxidoreductase (decarboxylating) (EC 1.11.1.21, 1.11.1.7), encoded by Dole_1646.